Nitrosomonas_0 (cgj-tang/MAMBO_MCMC_run): Lysine degradation
Organism: Nitrosomonas europaea ATCC 19718
7 reactions and 4 genes.
The model file names no subsystems; reactions are grouped by the subsystem or pathway that their identifiers have in BiGG, VMH, KEGG or MetaCyc, so a group may be only a fragment of its pathway.

reaction | equation | compartment | EC | gene rule | PMID
rxn02916_c0: 6-Amino-2-oxohexanoate cyclation | 2-Oxo-6-aminocaproate => H2O + H+ + delta1-Piperideine-2-carboxylate | cytosol_0 | - | unknown gene | -
rxn00868_c0: Butanoyl-CoA:(acceptor) 2,3-oxidoreductase | NADH + H+ + Crotonyl-CoA => NAD + Butyryl-CoA | cytosol_0 | 1.3.1.44, 1.3.8.1 | fig|228410.6.peg.1738 | -
rxn06515_c0: rxn06515 | S-Adenosyl-L-methionine + Protein lysine <=> S-Adenosyl-homocysteine + H+ + Protein N6-methyl-L-lysine | cytosol_0 | 2.1.1.43, 2.1.1.59, 2.1.1.60 | fig|228410.6.peg.2861 | -
rxn06805_c0: S-Adenosyl-L-methionine:cytochrome-c-L-lysine N6-methyltransferase | S-Adenosyl-L-methionine + Protein N6,N6-dimethyl-L-lysine <=> S-Adenosyl-homocysteine + Protein N6,N6,N6-trimethyl-L-lysine | cytosol_0 | 2.1.1.43, 2.1.1.59, 2.1.1.60 | fig|228410.6.peg.2861 | -
rxn06804_c0: S-Adenosyl-L-methionine:cytochrome-c-L-lysine N6-methyltransferase | S-Adenosyl-L-methionine + Protein N6-methyl-L-lysine <=> S-Adenosyl-homocysteine + H+ + Protein N6,N6-dimethyl-L-lysine | cytosol_0 | 2.1.1.43, 2.1.1.59, 2.1.1.60 | fig|228410.6.peg.2861 | -
rxn02045_c0: D-2,6-Diaminohexanoic acid 5,6-aminomutase | D-Lysine <=> 2,5-Diaminohexanoate | cytosol_0 | 5.4.3.4 | fig|228410.6.peg.1601 | -
rxn00314_c0: N2 D 1 carboxylethyl L lysine NADP oxidoreductase L lysine forming | H2O + NADP + Lysopine <=> NADPH + Pyruvate + L-Lysine + H+ | cytosol_0 | 1.5.1.16 | fig|228410.6.peg.436 | -